Lactobacillus plantarum 4_3 (Tjmoutinho/Lactobacillus): Pentose phosphate pathway
Organism: Lactiplantibacillus plantarum 4_3
13 reactions and 21 genes.
The model file names no subsystems; reactions are grouped by the subsystem or pathway that their identifiers have in BiGG, VMH, KEGG or MetaCyc, so a group may be only a fragment of its pathway.

1. ATP:D-ribose 5-phosphotransferase, EC 2.7.1.15
   ATP + D-Ribose <-> ADP + H+ + ribose-5-phosphate  (cytosol)
   Genes: 1382366_._3_._peg_._1435 or 1382366_._3_._peg_._997

2. ATP:D-ribose-5-phosphate diphosphotransferase, EC 2.7.6.1
   ATP + ribose-5-phosphate <-> AMP + H+ + PRPP  (cytosol)
   Genes: 1382366_._3_._peg_._168 or 1382366_._3_._peg_._2903

3. Sedoheptulose-7-phosphate:D-glyceraldehyde-3-phosphate glycolaldehyde transferase, EC 2.2.1.1
   Glyceraldehyde3-phosphate + Sedoheptulose7-phosphate <-> ribose-5-phosphate + D-Xylulose5-phosphate  (cytosol)
   Genes: 1382366_._3_._peg_._1603 or 1382366_._3_._peg_._45 or 1382366_._3_._peg_._612

4. D-Ribose 1,5-phosphomutase, EC 5.4.2.2, 5.4.2.7
   Ribose 1-phosphate <-> ribose-5-phosphate  (cytosol)
   Genes: 1382366_._3_._peg_._419 or 1382366_._3_._peg_._446

5. D-Ribulose-5-phosphate 3-epimerase, EC 5.1.3.1
   D-Ribulose5-phosphate <-> D-Xylulose5-phosphate  (cytosol)
   Genes: (1382366_._3_._peg_._2360 or 1382366_._3_._peg_._43) or 1382366_._3_._peg_._1521

6. D-Xylulose 5-phosphate D-glyceraldehyde-3-phosphate-lyase (adding phosphate; acetyl-phosphate-forming), EC 4.1.2.22, 4.1.2.9
   Phosphate + D-Xylulose5-phosphate -> H2O + Glyceraldehyde3-phosphate + Acetylphosphate  (cytosol)
   Genes: 1382366_._3_._peg_._1801 or 1382366_._3_._peg_._20

7. sedoheptulose-7-phosphate:D-glyceraldehyde-3-phosphate glyceronetransferase, EC 2.2.1.2
   Glyceraldehyde3-phosphate + Sedoheptulose7-phosphate <-> D-fructose-6-phosphate + D-Erythrose4-phosphate  (cytosol)
   Genes: 1382366_._3_._peg_._44

8. ATP:2-dehydro-3-deoxy-D-gluconate 6-phosphotransferase, EC 2.7.1.178, 2.7.1.45
   ATP + 2-keto-3-deoxygluconate <-> ADP + H+ + 2-Keto-3-deoxy-6-phosphogluconate  (cytosol)
   Genes: 1382366_._3_._peg_._769

9. Deoxyribokinase, EC 2.7.1.15
   ADP + H+ + deoxyribose-5-phosphate <-> ATP + Thyminose  (cytosol)
   Genes: 1382366_._3_._peg_._1435 or 1382366_._3_._peg_._997

10. ATP:D-Gluconate 6-phosphotransferase, EC 2.7.1.12
   ATP + GLCN <-> ADP + H+ + 6-Phospho-D-gluconate  (cytosol)
   Genes: 1382366_._3_._peg_._2492 or 1382366_._3_._peg_._2492

11. 6-Phospho-D-gluconate:NADP+ 2-oxidoreductase (decarboxylating), EC 1.1.1.351, 1.1.1.44
   NADP + 6-Phospho-D-gluconate -> NADPH + CO2 + D-Ribulose5-phosphate  (cytosol)
   Genes: 1382366_._3_._peg_._2493 or 1382366_._3_._peg_._3107

12. beta-D-Glucose-6-phosphate:NADP+ 1-oxoreductase, EC 1.1.1.49
   NADP + beta-D-Glucose 6-phosphate <-> NADPH + H+ + 6-phospho-D-glucono-1-5-lactone  (cytosol)
   Genes: 1382366_._3_._peg_._1819

13. 6-Phospho-D-glucono-1,5-lactone lactonohydrolase, EC 3.1.1.31
   H2O + 6-phospho-D-glucono-1-5-lactone -> H+ + 6-Phospho-D-gluconate  (cytosol)
   Genes: 1382366_._3_._peg_._2856